Transport in Homo sapiens (part 16 of 37)
Subsystem of ecHuman-GEM-integrated (HanhanXioyoge/ECOMAP), a genome-scale metabolic model of Homo sapiens. It holds 7881 reactions and 648 genes.
The model file names no subsystems; reactions are grouped by the subsystem or pathway that their identifiers have in BiGG, VMH, KEGG or MetaCyc, so a group may be only a fragment of its pathway.

reaction | equation | compartment | EC | gene rule | PMID
MAR02271: Mitochondrial Carrier (Mc) Tcdb:2.A.29.19.1 | citrulline [cytosol] + ornithine [mitochondria] -> citrulline [mitochondria] + ornithine [cytosol] | several | - | SLC25A2 | -
MAR06306 | citrulline [mitochondria] + H+ [inner mitochondria] + lysine [cytosol] -> citrulline [cytosol] + H+ [mitochondria] + lysine [mitochondria] | several | - | SLC25A2 | -
MAR04849 | citrulline [cytosol] <-> citrulline [extracellular] | several | - | SLC7A2 | -
MAR04995 | citrulline [extracellular] + H+ [extracellular] + ornithine [cytosol] -> citrulline [cytosol] + H+ [cytosol] + ornithine [extracellular] | several | - | - | -
MAR05581_EXP_1 | citrulline [cytosol] + lysine [extracellular] -> citrulline [extracellular] + lysine [cytosol] | several | - | SLC7A6 | -
MAR05581_REV_EXP_1: (reversible) | citrulline [extracellular] + lysine [cytosol] -> citrulline [cytosol] + lysine [extracellular] | several | - | SLC7A6 | -
MAR05581_EXP_2 | citrulline [cytosol] + lysine [extracellular] -> citrulline [extracellular] + lysine [cytosol] | several | - | SLC7A5 | -
MAR05581_REV_EXP_2: (reversible) | citrulline [extracellular] + lysine [cytosol] -> citrulline [cytosol] + lysine [extracellular] | several | - | SLC7A5 | -
MAR05586_EXP_1 | citrulline [cytosol] + histidine [extracellular] -> citrulline [extracellular] + histidine [cytosol] | several | - | SLC7A6 | -
MAR05586_REV_EXP_2: (reversible) | citrulline [extracellular] + histidine [cytosol] -> citrulline [cytosol] + histidine [extracellular] | several | - | SLC7A5 | -
MAR05586_EXP_2 | citrulline [cytosol] + histidine [extracellular] -> citrulline [extracellular] + histidine [cytosol] | several | - | SLC7A5 | -
MAR05971 | citrulline [extracellular] + glycine [cytosol] -> citrulline [cytosol] + glycine [extracellular] | several | - | SLC7A9 and SLC7A6 and SLC3A1 | -
MAR05831 | citrulline [cytosol] + glycine [extracellular] + Na+ [extracellular] -> citrulline [extracellular] + glycine [cytosol] + Na+ [cytosol] | several | - | SLC7A6 | -
MAR05973 | citrulline [extracellular] + glutamine [cytosol] -> citrulline [cytosol] + glutamine [extracellular] | several | - | SLC7A9 and SLC7A6 and SLC3A1 | -
MAR05836 | alanine [extracellular] + citrulline [cytosol] + Na+ [extracellular] -> alanine [cytosol] + citrulline [extracellular] + Na+ [cytosol] | several | - | SLC7A6 | -
MAR05974 | citrulline [extracellular] + serine [cytosol] -> citrulline [cytosol] + serine [extracellular] | several | - | SLC7A9 and SLC7A6 and SLC3A1 | -
MAR05841 | citrulline [cytosol] + glutamine [extracellular] + Na+ [extracellular] -> citrulline [extracellular] + glutamine [cytosol] + Na+ [cytosol] | several | - | SLC7A6 | -
MAR05975 | citrulline [extracellular] + methionine [cytosol] -> citrulline [cytosol] + methionine [extracellular] | several | - | SLC7A9 and SLC7A6 and SLC3A1 | -
MAR05846 | citrulline [cytosol] + Na+ [extracellular] + serine [extracellular] -> citrulline [extracellular] + Na+ [cytosol] + serine [cytosol] | several | - | SLC7A6 | -
MAR05976 | citrulline [extracellular] + tryptophan [cytosol] -> citrulline [cytosol] + tryptophan [extracellular] | several | - | SLC7A9 and SLC7A6 and SLC3A1 | -
MAR05851 | citrulline [cytosol] + methionine [extracellular] + Na+ [extracellular] -> citrulline [extracellular] + methionine [cytosol] + Na+ [cytosol] | several | - | SLC7A6 | -
MAR05977 | citrulline [extracellular] + phenylalanine [cytosol] -> citrulline [cytosol] + phenylalanine [extracellular] | several | - | SLC7A9 and SLC7A6 and SLC3A1 | -
MAR05856 | citrulline [cytosol] + Na+ [extracellular] + tryptophan [extracellular] -> citrulline [extracellular] + Na+ [cytosol] + tryptophan [cytosol] | several | - | SLC7A6 | -
MAR05978 | citrulline [extracellular] + tyrosine [cytosol] -> citrulline [cytosol] + tyrosine [extracellular] | several | - | SLC7A9 and SLC7A6 and SLC3A1 | -
MAR05861 | citrulline [cytosol] + Na+ [extracellular] + phenylalanine [extracellular] -> citrulline [extracellular] + Na+ [cytosol] + phenylalanine [cytosol] | several | - | SLC7A6 | -
MAR05979 | citrulline [extracellular] + cysteine [cytosol] -> citrulline [cytosol] + cysteine [extracellular] | several | - | SLC7A9 and SLC7A6 and SLC3A1 | -
MAR05866 | citrulline [cytosol] + Na+ [extracellular] + tyrosine [extracellular] -> citrulline [extracellular] + Na+ [cytosol] + tyrosine [cytosol] | several | - | SLC7A6 | -
MAR05980 | citrulline [extracellular] + leucine [cytosol] -> citrulline [cytosol] + leucine [extracellular] | several | - | SLC7A9 and SLC7A6 and SLC3A1 | -
MAR05871 | citrulline [cytosol] + cysteine [extracellular] + Na+ [extracellular] -> citrulline [extracellular] + cysteine [cytosol] + Na+ [cytosol] | several | - | SLC7A6 | -
MAR05981 | citrulline [extracellular] + proline [cytosol] -> citrulline [cytosol] + proline [extracellular] | several | - | SLC7A9 and SLC7A6 and SLC3A1 | -
MAR05876 | citrulline [cytosol] + leucine [extracellular] + Na+ [extracellular] -> citrulline [extracellular] + leucine [cytosol] + Na+ [cytosol] | several | - | SLC7A6 | -
MAR05982 | asparagine [cytosol] + citrulline [extracellular] -> asparagine [extracellular] + citrulline [cytosol] | several | - | SLC7A9 and SLC7A6 and SLC3A1 | -
MAR05884 | asparagine [extracellular] + Na+ [extracellular] + ornithine [cytosol] -> asparagine [cytosol] + Na+ [cytosol] + ornithine [extracellular] | several | - | SLC7A6 | -
MAR05950 | asparagine [cytosol] + ornithine [extracellular] -> asparagine [extracellular] + ornithine [cytosol] | several | - | SLC7A9 and SLC7A6 and SLC3A1 | -
MAR05885 | asparagine [extracellular] + histidine [cytosol] + Na+ [extracellular] -> asparagine [cytosol] + histidine [extracellular] + Na+ [cytosol] | several | - | SLC7A6 | -
MAR05966 | asparagine [cytosol] + histidine [extracellular] -> asparagine [extracellular] + histidine [cytosol] | several | - | SLC7A9 and SLC7A6 and SLC3A1 | -
MAR05886 | asparagine [extracellular] + citrulline [cytosol] + Na+ [extracellular] -> asparagine [cytosol] + citrulline [extracellular] + Na+ [cytosol] | several | - | SLC7A6 | -
MAR05983 | citrulline [extracellular] + valine [cytosol] -> citrulline [cytosol] + valine [extracellular] | several | - | SLC7A9 and SLC7A6 and SLC3A1 | -
MAR05881 | citrulline [cytosol] + Na+ [extracellular] + proline [extracellular] -> citrulline [extracellular] + Na+ [cytosol] + proline [cytosol] | several | - | SLC7A6 | -
MAR05984 | citrulline [extracellular] + threonine [cytosol] -> citrulline [cytosol] + threonine [extracellular] | several | - | SLC7A9 and SLC7A6 and SLC3A1 | -
MAR05891 | citrulline [cytosol] + Na+ [extracellular] + valine [extracellular] -> citrulline [extracellular] + Na+ [cytosol] + valine [cytosol] | several | - | SLC7A6 | -
MAR05985 | citrulline [extracellular] + homoserine [cytosol] -> citrulline [cytosol] + homoserine [extracellular] | several | - | SLC7A9 and SLC7A6 and SLC3A1 | -
MAR05896 | citrulline [cytosol] + Na+ [extracellular] + threonine [extracellular] -> citrulline [extracellular] + Na+ [cytosol] + threonine [cytosol] | several | - | SLC7A6 | -
MAR05986 | citrulline [extracellular] + isoleucine [cytosol] -> citrulline [cytosol] + isoleucine [extracellular] | several | - | SLC7A9 and SLC7A6 and SLC3A1 | -
MAR05901 | citrulline [cytosol] + homoserine [extracellular] + Na+ [extracellular] -> citrulline [extracellular] + homoserine [cytosol] + Na+ [cytosol] | several | - | SLC7A6 | -
MAR05441 | homoserine [cytosol] <-> homoserine [extracellular] | several | - | SLC43A1 | -
MAR05471 | glycine [cytosol] + homoserine [extracellular] -> glycine [extracellular] + homoserine [cytosol] | several | - | SLC7A5 | -
MAR05320_EXP_1 | glycine [extracellular] + Na+ [extracellular] -> glycine [cytosol] + Na+ [cytosol] | several | - | SLC38A1 | -
MAR05460_EXP_1 | glycine [cytosol] + serine [extracellular] -> glycine [extracellular] + serine [cytosol] | several | - | SLC7A5 | -
MAR05320_EXP_2 | glycine [extracellular] + Na+ [extracellular] -> glycine [cytosol] + Na+ [cytosol] | several | - | SLC38A2 | -
MAR05460_EXP_2 | glycine [cytosol] + serine [extracellular] -> glycine [extracellular] + serine [cytosol] | several | - | SLC7A10 | -
MAR05320_EXP_3 | glycine [extracellular] + Na+ [extracellular] -> glycine [cytosol] + Na+ [cytosol] | several | - | SLC38A4 | -
MAR05460_EXP_3 | glycine [cytosol] + serine [extracellular] -> glycine [extracellular] + serine [cytosol] | several | - | SLC3A2 | -
MAR05320_EXP_4 | glycine [extracellular] + Na+ [extracellular] -> glycine [cytosol] + Na+ [cytosol] | several | - | SLC6A19 | -
MAR05461 | glycine [cytosol] + methionine [extracellular] -> glycine [extracellular] + methionine [cytosol] | several | - | SLC7A5 | -
MAR05320_EXP_5 | glycine [extracellular] + Na+ [extracellular] -> glycine [cytosol] + Na+ [cytosol] | several | - | SLC6A14 | -
MAR05462 | glycine [cytosol] + tryptophan [extracellular] -> glycine [extracellular] + tryptophan [cytosol] | several | - | SLC7A5 | -
MAR05460_REV_EXP_1: (reversible) | glycine [extracellular] + serine [cytosol] -> glycine [cytosol] + serine [extracellular] | several | - | SLC7A5 | -
MAR05463 | glycine [cytosol] + phenylalanine [extracellular] -> glycine [extracellular] + phenylalanine [cytosol] | several | - | SLC7A5 | -
MAR05460_REV_EXP_2: (reversible) | glycine [extracellular] + serine [cytosol] -> glycine [cytosol] + serine [extracellular] | several | - | SLC7A10 | -
MAR05464 | glycine [cytosol] + tyrosine [extracellular] -> glycine [extracellular] + tyrosine [cytosol] | several | - | SLC7A5 | -
MAR05460_REV_EXP_3: (reversible) | glycine [extracellular] + serine [cytosol] -> glycine [cytosol] + serine [extracellular] | several | - | SLC3A2 | -
MAR05466 | glycine [cytosol] + leucine [extracellular] -> glycine [extracellular] + leucine [cytosol] | several | - | SLC7A5 | -
MAR05461_REV: (reversible) | glycine [extracellular] + methionine [cytosol] -> glycine [cytosol] + methionine [extracellular] | several | - | SLC7A5 | -
MAR05467 | glycine [cytosol] + proline [extracellular] -> glycine [extracellular] + proline [cytosol] | several | - | SLC7A5 | -
MAR05462_REV: (reversible) | glycine [extracellular] + tryptophan [cytosol] -> glycine [cytosol] + tryptophan [extracellular] | several | - | SLC7A5 | -
MAR05469 | glycine [cytosol] + valine [extracellular] -> glycine [extracellular] + valine [cytosol] | several | - | SLC7A5 | -
MAR05463_REV: (reversible) | glycine [extracellular] + phenylalanine [cytosol] -> glycine [cytosol] + phenylalanine [extracellular] | several | - | SLC7A5 | -
MAR05470_EXP_1 | glycine [cytosol] + threonine [extracellular] -> glycine [extracellular] + threonine [cytosol] | several | - | SLC7A5 | -
MAR05464_REV: (reversible) | glycine [extracellular] + tyrosine [cytosol] -> glycine [cytosol] + tyrosine [extracellular] | several | - | SLC7A5 | -
MAR05470_EXP_2 | glycine [cytosol] + threonine [extracellular] -> glycine [extracellular] + threonine [cytosol] | several | - | SLC7A10 | -
MAR05467_REV: (reversible) | glycine [extracellular] + proline [cytosol] -> glycine [cytosol] + proline [extracellular] | several | - | SLC7A5 | -
MAR05470_EXP_3 | glycine [cytosol] + threonine [extracellular] -> glycine [extracellular] + threonine [cytosol] | several | - | SLC3A2 | -
MAR05469_REV: (reversible) | glycine [extracellular] + valine [cytosol] -> glycine [cytosol] + valine [extracellular] | several | - | SLC7A5 | -
MAR05472 | glycine [cytosol] + isoleucine [extracellular] -> glycine [extracellular] + isoleucine [cytosol] | several | - | SLC7A5 | -
MAR05470_REV_EXP_1: (reversible) | glycine [extracellular] + threonine [cytosol] -> glycine [cytosol] + threonine [extracellular] | several | - | SLC7A5 | -
MAR05617_EXP_1 | glutamine [extracellular] + glycine [cytosol] + Na+ [extracellular] -> glutamine [cytosol] + glycine [extracellular] + Na+ [cytosol] | several | - | SLC7A6 | -
MAR05493 | glutamine [cytosol] + leucine [extracellular] -> glutamine [extracellular] + leucine [cytosol] | several | - | SLC7A5 | -
MAR05487_REV_EXP_2: (reversible) | glutamine [extracellular] + serine [cytosol] -> glutamine [cytosol] + serine [extracellular] | several | - | SLC7A10 | -
MAR05494 | glutamine [cytosol] + proline [extracellular] -> glutamine [extracellular] + proline [cytosol] | several | - | SLC7A5 | -
MAR05487_REV_EXP_3: (reversible) | glutamine [extracellular] + serine [cytosol] -> glutamine [cytosol] + serine [extracellular] | several | - | SLC3A2 | -
MAR05496 | glutamine [cytosol] + valine [extracellular] -> glutamine [extracellular] + valine [cytosol] | several | - | SLC7A5 | -
MAR05488_REV: (reversible) | glutamine [extracellular] + methionine [cytosol] -> glutamine [cytosol] + methionine [extracellular] | several | - | SLC7A5 | -
MAR05497_EXP_1 | glutamine [cytosol] + threonine [extracellular] -> glutamine [extracellular] + threonine [cytosol] | several | - | SLC7A5 | -
MAR05489_REV: (reversible) | glutamine [extracellular] + tryptophan [cytosol] -> glutamine [cytosol] + tryptophan [extracellular] | several | - | SLC7A5 | -
MAR05497_EXP_2 | glutamine [cytosol] + threonine [extracellular] -> glutamine [extracellular] + threonine [cytosol] | several | - | SLC7A10 | -
MAR05490_REV: (reversible) | glutamine [extracellular] + phenylalanine [cytosol] -> glutamine [cytosol] + phenylalanine [extracellular] | several | - | SLC7A5 | -
MAR05497_EXP_3 | glutamine [cytosol] + threonine [extracellular] -> glutamine [extracellular] + threonine [cytosol] | several | - | SLC3A2 | -
MAR05491_REV: (reversible) | glutamine [extracellular] + tyrosine [cytosol] -> glutamine [cytosol] + tyrosine [extracellular] | several | - | SLC7A5 | -
MAR05498 | glutamine [cytosol] + homoserine [extracellular] -> glutamine [extracellular] + homoserine [cytosol] | several | - | SLC7A5 | -
MAR05493_REV: (reversible) | glutamine [extracellular] + leucine [cytosol] -> glutamine [cytosol] + leucine [extracellular] | several | - | SLC7A5 | -
MAR05499 | glutamine [cytosol] + isoleucine [extracellular] -> glutamine [extracellular] + isoleucine [cytosol] | several | - | SLC7A5 | -
MAR05494_REV: (reversible) | glutamine [extracellular] + proline [cytosol] -> glutamine [cytosol] + proline [extracellular] | several | - | SLC7A5 | -
MAR05588_EXP_1 | glutamine [cytosol] + glycine [extracellular] + Na+ [extracellular] -> glutamine [extracellular] + glycine [cytosol] + Na+ [cytosol] | several | - | SLC7A6 | -
MAR05496_REV: (reversible) | glutamine [extracellular] + valine [cytosol] -> glutamine [cytosol] + valine [extracellular] | several | - | SLC7A5 | -
MAR05588_EXP_2 | glutamine [cytosol] + glycine [extracellular] + Na+ [extracellular] -> glutamine [extracellular] + glycine [cytosol] + Na+ [cytosol] | several | - | SLC7A5 | -
MAR05497_REV_EXP_1: (reversible) | glutamine [extracellular] + threonine [cytosol] -> glutamine [cytosol] + threonine [extracellular] | several | - | SLC7A5 | -
MAR05634_EXP_1 | glutamine [cytosol] + Na+ [extracellular] + serine [extracellular] -> glutamine [extracellular] + Na+ [cytosol] + serine [cytosol] | several | - | SLC7A6 | -
MAR05497_REV_EXP_2: (reversible) | glutamine [extracellular] + threonine [cytosol] -> glutamine [cytosol] + threonine [extracellular] | several | - | SLC7A10 | -
MAR05634_EXP_2 | glutamine [cytosol] + Na+ [extracellular] + serine [extracellular] -> glutamine [extracellular] + Na+ [cytosol] + serine [cytosol] | several | - | SLC1A5 | -
MAR05497_REV_EXP_3: (reversible) | glutamine [extracellular] + threonine [cytosol] -> glutamine [cytosol] + threonine [extracellular] | several | - | SLC3A2 | -
MAR05649_EXP_1 | glutamine [cytosol] + methionine [extracellular] + Na+ [extracellular] -> glutamine [extracellular] + methionine [cytosol] + Na+ [cytosol] | several | - | SLC7A6 | -
MAR05498_REV: (reversible) | glutamine [extracellular] + homoserine [cytosol] -> glutamine [cytosol] + homoserine [extracellular] | several | - | SLC7A5 | -
MAR05649_EXP_2 | glutamine [cytosol] + methionine [extracellular] + Na+ [extracellular] -> glutamine [extracellular] + methionine [cytosol] + Na+ [cytosol] | several | - | SLC7A5 | -
MAR05499_REV: (reversible) | glutamine [extracellular] + isoleucine [cytosol] -> glutamine [cytosol] + isoleucine [extracellular] | several | - | SLC7A5 | -
MAR05664_EXP_1 | glutamine [cytosol] + Na+ [extracellular] + tryptophan [extracellular] -> glutamine [extracellular] + Na+ [cytosol] + tryptophan [cytosol] | several | - | SLC7A6 | -
MAR05617_EXP_2 | glutamine [extracellular] + glycine [cytosol] + Na+ [extracellular] -> glutamine [cytosol] + glycine [extracellular] + Na+ [cytosol] | several | - | SLC7A5 | -
MAR05664_EXP_2 | glutamine [cytosol] + Na+ [extracellular] + tryptophan [extracellular] -> glutamine [extracellular] + Na+ [cytosol] + tryptophan [cytosol] | several | - | SLC7A5 | -
MAR05619_EXP_1 | glutamine [extracellular] + Na+ [extracellular] + serine [cytosol] -> glutamine [cytosol] + Na+ [cytosol] + serine [extracellular] | several | - | SLC7A6 | -
MAR05679 | glutamine [cytosol] + Na+ [extracellular] + phenylalanine [extracellular] -> glutamine [extracellular] + Na+ [cytosol] + phenylalanine [cytosol] | several | - | SLC7A6 | -
MAR05619_EXP_2 | glutamine [extracellular] + Na+ [extracellular] + serine [cytosol] -> glutamine [cytosol] + Na+ [cytosol] + serine [extracellular] | several | - | SLC1A5 | -
MAR05694 | glutamine [cytosol] + Na+ [extracellular] + tyrosine [extracellular] -> glutamine [extracellular] + Na+ [cytosol] + tyrosine [cytosol] | several | - | SLC7A6 | -
MAR05620_EXP_1 | glutamine [extracellular] + methionine [cytosol] + Na+ [extracellular] -> glutamine [cytosol] + methionine [extracellular] + Na+ [cytosol] | several | - | SLC7A6 | -
MAR05709_EXP_1 | cysteine [extracellular] + glutamine [cytosol] + Na+ [extracellular] -> cysteine [cytosol] + glutamine [extracellular] + Na+ [cytosol] | several | - | SLC7A6 | -
MAR05553 | cysteine [cytosol] + valine [extracellular] -> cysteine [extracellular] + valine [cytosol] | several | - | SLC7A5 | -
MAR05551_REV: (reversible) | cysteine [extracellular] + proline [cytosol] -> cysteine [cytosol] + proline [extracellular] | several | - | SLC7A5 | -
MAR05554 | cysteine [cytosol] + threonine [extracellular] -> cysteine [extracellular] + threonine [cytosol] | several | - | SLC7A5 | -
MAR05553_REV: (reversible) | cysteine [extracellular] + valine [cytosol] -> cysteine [cytosol] + valine [extracellular] | several | - | SLC7A5 | -
MAR05555 | cysteine [cytosol] + homoserine [extracellular] -> cysteine [extracellular] + homoserine [cytosol] | several | - | SLC7A5 | -
MAR05554_REV: (reversible) | cysteine [extracellular] + threonine [cytosol] -> cysteine [cytosol] + threonine [extracellular] | several | - | SLC7A5 | -
MAR05556 | cysteine [cytosol] + isoleucine [extracellular] -> cysteine [extracellular] + isoleucine [cytosol] | several | - | SLC7A5 | -
MAR05555_REV: (reversible) | cysteine [extracellular] + homoserine [cytosol] -> cysteine [cytosol] + homoserine [extracellular] | several | - | SLC7A5 | -
MAR05594_EXP_1 | cysteine [cytosol] + glycine [extracellular] + Na+ [extracellular] -> cysteine [extracellular] + glycine [cytosol] + Na+ [cytosol] | several | - | SLC7A6 | -
MAR05556_REV: (reversible) | cysteine [extracellular] + isoleucine [cytosol] -> cysteine [cytosol] + isoleucine [extracellular] | several | - | SLC7A5 | -
MAR05594_EXP_2 | cysteine [cytosol] + glycine [extracellular] + Na+ [extracellular] -> cysteine [extracellular] + glycine [cytosol] + Na+ [cytosol] | several | - | SLC7A5 | -
MAR05707 | cysteine [extracellular] + glycine [cytosol] + Na+ [extracellular] -> cysteine [cytosol] + glycine [extracellular] + Na+ [cytosol] | several | - | SLC7A6 | -
MAR05624_EXP_1 | cysteine [cytosol] + glutamine [extracellular] + Na+ [extracellular] -> cysteine [extracellular] + glutamine [cytosol] + Na+ [cytosol] | several | - | SLC7A6 | -
MAR05709_EXP_2 | cysteine [extracellular] + glutamine [cytosol] + Na+ [extracellular] -> cysteine [cytosol] + glutamine [extracellular] + Na+ [cytosol] | several | - | SLC1A5 | -
MAR05624_EXP_2 | cysteine [cytosol] + glutamine [extracellular] + Na+ [extracellular] -> cysteine [extracellular] + glutamine [cytosol] + Na+ [cytosol] | several | - | SLC1A5 | -
MAR05709_EXP_3 | cysteine [extracellular] + glutamine [cytosol] + Na+ [extracellular] -> cysteine [cytosol] + glutamine [extracellular] + Na+ [cytosol] | several | - | SLC1A4 | -
MAR05639_EXP_1 | cysteine [cytosol] + Na+ [extracellular] + serine [extracellular] -> cysteine [extracellular] + Na+ [cytosol] + serine [cytosol] | several | - | SLC7A6 | -
MAR05710_EXP_1 | cysteine [extracellular] + Na+ [extracellular] + serine [cytosol] -> cysteine [cytosol] + Na+ [cytosol] + serine [extracellular] | several | - | SLC7A6 | -
MAR05639_EXP_2 | cysteine [cytosol] + Na+ [extracellular] + serine [extracellular] -> cysteine [extracellular] + Na+ [cytosol] + serine [cytosol] | several | - | SLC1A5 | -
MAR05710_EXP_2 | cysteine [extracellular] + Na+ [extracellular] + serine [cytosol] -> cysteine [cytosol] + Na+ [cytosol] + serine [extracellular] | several | - | SLC1A5 | -
MAR05639_EXP_3 | cysteine [cytosol] + Na+ [extracellular] + serine [extracellular] -> cysteine [extracellular] + Na+ [cytosol] + serine [cytosol] | several | - | SLC1A4 | -
MAR05710_EXP_3 | cysteine [extracellular] + Na+ [extracellular] + serine [cytosol] -> cysteine [cytosol] + Na+ [cytosol] + serine [extracellular] | several | - | SLC1A4 | -
MAR05654_EXP_1 | cysteine [cytosol] + methionine [extracellular] + Na+ [extracellular] -> cysteine [extracellular] + methionine [cytosol] + Na+ [cytosol] | several | - | SLC7A6 | -
MAR05711 | cysteine [extracellular] + methionine [cytosol] + Na+ [extracellular] -> cysteine [cytosol] + methionine [extracellular] + Na+ [cytosol] | several | - | SLC7A6 | -
MAR05654_EXP_2 | cysteine [cytosol] + methionine [extracellular] + Na+ [extracellular] -> cysteine [extracellular] + methionine [cytosol] + Na+ [cytosol] | several | - | SLC7A5 | -
MAR05712 | cysteine [extracellular] + Na+ [extracellular] + tryptophan [cytosol] -> cysteine [cytosol] + Na+ [cytosol] + tryptophan [extracellular] | several | - | SLC7A6 | -
MAR05669_EXP_1 | cysteine [cytosol] + Na+ [extracellular] + tryptophan [extracellular] -> cysteine [extracellular] + Na+ [cytosol] + tryptophan [cytosol] | several | - | SLC7A6 | -
MAR05713 | cysteine [extracellular] + Na+ [extracellular] + phenylalanine [cytosol] -> cysteine [cytosol] + Na+ [cytosol] + phenylalanine [extracellular] | several | - | SLC7A6 | -
MAR05669_EXP_2 | cysteine [cytosol] + Na+ [extracellular] + tryptophan [extracellular] -> cysteine [extracellular] + Na+ [cytosol] + tryptophan [cytosol] | several | - | SLC7A5 | -
MAR05714 | cysteine [extracellular] + Na+ [extracellular] + tyrosine [cytosol] -> cysteine [cytosol] + Na+ [cytosol] + tyrosine [extracellular] | several | - | SLC7A6 | -
MAR05684 | cysteine [cytosol] + Na+ [extracellular] + phenylalanine [extracellular] -> cysteine [extracellular] + Na+ [cytosol] + phenylalanine [cytosol] | several | - | SLC7A6 | -
MAR05715 | cysteine [extracellular] + leucine [cytosol] + Na+ [extracellular] -> cysteine [cytosol] + leucine [extracellular] + Na+ [cytosol] | several | - | SLC7A6 | -
MAR05699 | cysteine [cytosol] + Na+ [extracellular] + tyrosine [extracellular] -> cysteine [extracellular] + Na+ [cytosol] + tyrosine [cytosol] | several | - | SLC7A6 | -
MAR05716 | cysteine [extracellular] + Na+ [extracellular] + proline [cytosol] -> cysteine [cytosol] + Na+ [cytosol] + proline [extracellular] | several | - | SLC7A6 | -
MAR05730 | cysteine [cytosol] + leucine [extracellular] + Na+ [extracellular] -> cysteine [extracellular] + leucine [cytosol] + Na+ [cytosol] | several | - | SLC7A6 | -
MAR05718 | cysteine [extracellular] + Na+ [extracellular] + valine [cytosol] -> cysteine [cytosol] + Na+ [cytosol] + valine [extracellular] | several | - | SLC7A6 | -
MAR05745 | cysteine [cytosol] + Na+ [extracellular] + proline [extracellular] -> cysteine [extracellular] + Na+ [cytosol] + proline [cytosol] | several | - | SLC7A6 | -
MAR05719_EXP_1 | cysteine [extracellular] + Na+ [extracellular] + threonine [cytosol] -> cysteine [cytosol] + Na+ [cytosol] + threonine [extracellular] | several | - | SLC7A6 | -
MAR05775 | cysteine [cytosol] + Na+ [extracellular] + valine [extracellular] -> cysteine [extracellular] + Na+ [cytosol] + valine [cytosol] | several | - | SLC7A6 | -
MAR05719_EXP_2 | cysteine [extracellular] + Na+ [extracellular] + threonine [cytosol] -> cysteine [cytosol] + Na+ [cytosol] + threonine [extracellular] | several | - | SLC1A5 | -
MAR05790_EXP_1 | cysteine [cytosol] + Na+ [extracellular] + threonine [extracellular] -> cysteine [extracellular] + Na+ [cytosol] + threonine [cytosol] | several | - | SLC7A6 | -
MAR05719_EXP_3 | cysteine [extracellular] + Na+ [extracellular] + threonine [cytosol] -> cysteine [cytosol] + Na+ [cytosol] + threonine [extracellular] | several | - | SLC1A4 | -
MAR05790_EXP_2 | cysteine [cytosol] + Na+ [extracellular] + threonine [extracellular] -> cysteine [extracellular] + Na+ [cytosol] + threonine [cytosol] | several | - | SLC1A5 | -
MAR05719_EXP_4 | cysteine [extracellular] + Na+ [extracellular] + threonine [cytosol] -> cysteine [cytosol] + Na+ [cytosol] + threonine [extracellular] | several | - | SLC7A11 | -
MAR05790_EXP_3 | cysteine [cytosol] + Na+ [extracellular] + threonine [extracellular] -> cysteine [extracellular] + Na+ [cytosol] + threonine [cytosol] | several | - | SLC1A4 | -
MAR05720 | cysteine [extracellular] + homoserine [cytosol] + Na+ [extracellular] -> cysteine [cytosol] + homoserine [extracellular] + Na+ [cytosol] | several | - | SLC7A6 | -
MAR05805 | cysteine [cytosol] + homoserine [extracellular] + Na+ [extracellular] -> cysteine [extracellular] + homoserine [cytosol] + Na+ [cytosol] | several | - | SLC7A6 | -
MAR05721 | cysteine [extracellular] + isoleucine [cytosol] + Na+ [extracellular] -> cysteine [cytosol] + isoleucine [extracellular] + Na+ [cytosol] | several | - | SLC7A6 | -
MAR05820 | cysteine [cytosol] + isoleucine [extracellular] + Na+ [extracellular] -> cysteine [extracellular] + isoleucine [cytosol] + Na+ [cytosol] | several | - | SLC7A6 | -
MAR05867 | cysteine [extracellular] + lysine [cytosol] + Na+ [extracellular] -> cysteine [cytosol] + lysine [extracellular] + Na+ [cytosol] | several | - | SLC7A6 | -
MAR05915 | cysteine [cytosol] + lysine [extracellular] -> cysteine [extracellular] + lysine [cytosol] | several | - | SLC7A9 and SLC7A6 and SLC3A1 | -
MAR05869 | cysteine [extracellular] + Na+ [extracellular] + ornithine [cytosol] -> cysteine [cytosol] + Na+ [cytosol] + ornithine [extracellular] | several | - | SLC7A6 | -
MAR05947 | cysteine [cytosol] + ornithine [extracellular] -> cysteine [extracellular] + ornithine [cytosol] | several | - | SLC7A9 and SLC7A6 and SLC3A1 | -
MAR05870 | cysteine [extracellular] + histidine [cytosol] + Na+ [extracellular] -> cysteine [cytosol] + histidine [extracellular] + Na+ [cytosol] | several | - | SLC7A6 | -
MAR05963 | cysteine [cytosol] + histidine [extracellular] -> cysteine [extracellular] + histidine [cytosol] | several | - | SLC7A9 and SLC7A6 and SLC3A1 | -
MAR06377_EXP_1 | cysteine [extracellular] + Na+ [extracellular] -> cysteine [cytosol] + Na+ [cytosol] | several | - | SLC6A15 | -
MAR06887_REV: Transport of L-Cysteine with Symport of Sodium And Antiport of Proton by Snat5 Transporter (reversible) | cysteine [cytosol] + H+ [extracellular] + Na+ [cytosol] -> cysteine [extracellular] + H+ [cytosol] + Na+ [extracellular] | several | - | SLC38A5 | -
MAR06377_EXP_2 | cysteine [extracellular] + Na+ [extracellular] -> cysteine [cytosol] + Na+ [cytosol] | several | - | SLC1A5 | -
MAR06377_EXP_3 | cysteine [extracellular] + Na+ [extracellular] -> cysteine [cytosol] + Na+ [cytosol] | several | - | SLC1A4 | -
MAR06377_EXP_4 | cysteine [extracellular] + Na+ [extracellular] -> cysteine [cytosol] + Na+ [cytosol] | several | - | SLC38A4 | -
MAR06377_EXP_5 | cysteine [extracellular] + Na+ [extracellular] -> cysteine [cytosol] + Na+ [cytosol] | several | - | SLC6A19 | -
MAR06377_EXP_6 | cysteine [extracellular] + Na+ [extracellular] -> cysteine [cytosol] + Na+ [cytosol] | several | - | SLC6A14 | -
MAR06887: Transport of L-Cysteine with Symport of Sodium And Antiport of Proton by Snat5 Transporter | cysteine [extracellular] + H+ [cytosol] + Na+ [extracellular] -> cysteine [cytosol] + H+ [extracellular] + Na+ [cytosol] | several | - | SLC38A5 | -
MAR09599_EXP_1 | chloride [extracellular] + cysteine [extracellular] + 2 Na+ [extracellular] -> chloride [cytosol] + cysteine [cytosol] + 2 Na+ [cytosol] | several | - | SLC6A9 | -
MAR09599_EXP_2 | chloride [extracellular] + cysteine [extracellular] + 2 Na+ [extracellular] -> chloride [cytosol] + cysteine [cytosol] + 2 Na+ [cytosol] | several | - | SLC6A14 | -
MAR09876: Cysteine Transport by B0At3 | chloride [extracellular] + cysteine [extracellular] + Na+ [extracellular] -> chloride [cytosol] + cysteine [cytosol] + Na+ [cytosol] | several | - | CLTRN and SLC6A18 | -
MAR05830 | glycine [extracellular] + histidine [cytosol] + Na+ [extracellular] -> glycine [cytosol] + histidine [extracellular] + Na+ [cytosol] | several | - | SLC7A6 | -
MAR05632_EXP_1 | glycine [cytosol] + Na+ [extracellular] + serine [extracellular] -> glycine [extracellular] + Na+ [cytosol] + serine [cytosol] | several | - | SLC7A6 | -
MAR05470_REV_EXP_2: (reversible) | glycine [extracellular] + threonine [cytosol] -> glycine [cytosol] + threonine [extracellular] | several | - | SLC7A10 | -
MAR05632_EXP_2 | glycine [cytosol] + Na+ [extracellular] + serine [extracellular] -> glycine [extracellular] + Na+ [cytosol] + serine [cytosol] | several | - | SLC7A5 | -
MAR05470_REV_EXP_3: (reversible) | glycine [extracellular] + threonine [cytosol] -> glycine [cytosol] + threonine [extracellular] | several | - | SLC3A2 | -
MAR05647_EXP_1 | glycine [cytosol] + methionine [extracellular] + Na+ [extracellular] -> glycine [extracellular] + methionine [cytosol] + Na+ [cytosol] | several | - | SLC7A6 | -
MAR05471_REV: (reversible) | glycine [extracellular] + homoserine [cytosol] -> glycine [cytosol] + homoserine [extracellular] | several | - | SLC7A5 | -
MAR05647_EXP_2 | glycine [cytosol] + methionine [extracellular] + Na+ [extracellular] -> glycine [extracellular] + methionine [cytosol] + Na+ [cytosol] | several | - | SLC7A5 | -
MAR05472_REV: (reversible) | glycine [extracellular] + isoleucine [cytosol] -> glycine [cytosol] + isoleucine [extracellular] | several | - | SLC7A5 | -
MAR05662_EXP_1 | glycine [cytosol] + Na+ [extracellular] + tryptophan [extracellular] -> glycine [extracellular] + Na+ [cytosol] + tryptophan [cytosol] | several | - | SLC7A6 | -
MAR05589_EXP_1 | glycine [extracellular] + Na+ [extracellular] + serine [cytosol] -> glycine [cytosol] + Na+ [cytosol] + serine [extracellular] | several | - | SLC7A6 | -
MAR05662_EXP_2 | glycine [cytosol] + Na+ [extracellular] + tryptophan [extracellular] -> glycine [extracellular] + Na+ [cytosol] + tryptophan [cytosol] | several | - | SLC7A5 | -
MAR05589_EXP_2 | glycine [extracellular] + Na+ [extracellular] + serine [cytosol] -> glycine [cytosol] + Na+ [cytosol] + serine [extracellular] | several | - | SLC7A5 | -
MAR05677 | glycine [cytosol] + Na+ [extracellular] + phenylalanine [extracellular] -> glycine [extracellular] + Na+ [cytosol] + phenylalanine [cytosol] | several | - | SLC7A6 | -
MAR05590_EXP_1 | glycine [extracellular] + methionine [cytosol] + Na+ [extracellular] -> glycine [cytosol] + methionine [extracellular] + Na+ [cytosol] | several | - | SLC7A6 | -
MAR05692 | glycine [cytosol] + Na+ [extracellular] + tyrosine [extracellular] -> glycine [extracellular] + Na+ [cytosol] + tyrosine [cytosol] | several | - | SLC7A6 | -
MAR05590_EXP_2 | glycine [extracellular] + methionine [cytosol] + Na+ [extracellular] -> glycine [cytosol] + methionine [extracellular] + Na+ [cytosol] | several | - | SLC7A5 | -
MAR05722 | glycine [cytosol] + leucine [extracellular] + Na+ [extracellular] -> glycine [extracellular] + leucine [cytosol] + Na+ [cytosol] | several | - | SLC7A6 | -
MAR05591_EXP_1 | glycine [extracellular] + Na+ [extracellular] + tryptophan [cytosol] -> glycine [cytosol] + Na+ [cytosol] + tryptophan [extracellular] | several | - | SLC7A6 | -
MAR05737 | glycine [cytosol] + Na+ [extracellular] + proline [extracellular] -> glycine [extracellular] + Na+ [cytosol] + proline [cytosol] | several | - | SLC7A6 | -
MAR05591_EXP_2 | glycine [extracellular] + Na+ [extracellular] + tryptophan [cytosol] -> glycine [cytosol] + Na+ [cytosol] + tryptophan [extracellular] | several | - | SLC7A5 | -
MAR05767 | glycine [cytosol] + Na+ [extracellular] + valine [extracellular] -> glycine [extracellular] + Na+ [cytosol] + valine [cytosol] | several | - | SLC7A6 | -
MAR05592_EXP_1 | glycine [extracellular] + Na+ [extracellular] + phenylalanine [cytosol] -> glycine [cytosol] + Na+ [cytosol] + phenylalanine [extracellular] | several | - | SLC7A6 | -
MAR05782 | glycine [cytosol] + Na+ [extracellular] + threonine [extracellular] -> glycine [extracellular] + Na+ [cytosol] + threonine [cytosol] | several | - | SLC7A6 | -
MAR05592_EXP_2 | glycine [extracellular] + Na+ [extracellular] + phenylalanine [cytosol] -> glycine [cytosol] + Na+ [cytosol] + phenylalanine [extracellular] | several | - | SLC7A5 | -
MAR05797 | glycine [cytosol] + homoserine [extracellular] + Na+ [extracellular] -> glycine [extracellular] + homoserine [cytosol] + Na+ [cytosol] | several | - | SLC7A6 | -
MAR05593_EXP_1 | glycine [extracellular] + Na+ [extracellular] + tyrosine [cytosol] -> glycine [cytosol] + Na+ [cytosol] + tyrosine [extracellular] | several | - | SLC7A6 | -
MAR05812 | glycine [cytosol] + isoleucine [extracellular] + Na+ [extracellular] -> glycine [extracellular] + isoleucine [cytosol] + Na+ [cytosol] | several | - | SLC7A6 | -
MAR05593_EXP_2 | glycine [extracellular] + Na+ [extracellular] + tyrosine [cytosol] -> glycine [cytosol] + Na+ [cytosol] + tyrosine [extracellular] | several | - | SLC7A5 | -
MAR05907 | glycine [cytosol] + lysine [extracellular] -> glycine [extracellular] + lysine [cytosol] | several | - | SLC7A9 and SLC7A6 and SLC3A1 | -
MAR05595_EXP_1 | glycine [extracellular] + leucine [cytosol] + Na+ [extracellular] -> glycine [cytosol] + leucine [extracellular] + Na+ [cytosol] | several | - | SLC7A6 | -
MAR05939 | glycine [cytosol] + ornithine [extracellular] -> glycine [extracellular] + ornithine [cytosol] | several | - | SLC7A9 and SLC7A6 and SLC3A1 | -
MAR05595_EXP_2 | glycine [extracellular] + leucine [cytosol] + Na+ [extracellular] -> glycine [cytosol] + leucine [extracellular] + Na+ [cytosol] | several | - | SLC7A5 | -
MAR05955 | glycine [cytosol] + histidine [extracellular] -> glycine [extracellular] + histidine [cytosol] | several | - | SLC7A9 and SLC7A6 and SLC3A1 | -
MAR05596_EXP_1 | glycine [extracellular] + Na+ [extracellular] + proline [cytosol] -> glycine [cytosol] + Na+ [cytosol] + proline [extracellular] | several | - | SLC7A6 | -
MAR07644_REV: (reversible) | D-alanine [extracellular] + glycine [cytosol] -> D-alanine [cytosol] + glycine [extracellular] | several | - | SLC7A10 and SLC3A2 | -
MAR07643 | D-alanine [cytosol] + glutamine [extracellular] -> D-alanine [extracellular] + glutamine [cytosol] | several | - | SLC7A10 and SLC3A2 | -
MAR07643_REV: (reversible) | D-alanine [extracellular] + glutamine [cytosol] -> D-alanine [cytosol] + glutamine [extracellular] | several | - | SLC7A10 and SLC3A2 | -
MAR07644 | D-alanine [cytosol] + glycine [extracellular] -> D-alanine [extracellular] + glycine [cytosol] | several | - | SLC7A10 and SLC3A2 | -
MAR07645 | D-alanine [extracellular] + H+ [extracellular] -> D-alanine [cytosol] + H+ [cytosol] | several | - | SLC36A1 | -
MAR07646 | D-alanine [cytosol] -> D-alanine [peroxisome] | several | - | SLC36A1 | -
MAR09190 | D-alanine [extracellular] -> D-alanine [cytosol] | several | - | SLC7A10 and SLC3A2 | -
MAR07737 | ATP [cytosol] + 3 glycine [cytosol] + H2O [cytosol] -> ADP [cytosol] + 3 glycine [extracellular] + H+ [cytosol] + Pi [cytosol] | several | - | SLC32A1 | -
MAR05596_EXP_2 | glycine [extracellular] + Na+ [extracellular] + proline [cytosol] -> glycine [cytosol] + Na+ [cytosol] + proline [extracellular] | several | - | SLC7A5 | -
MAR08734_REV: (reversible) | D-serine [extracellular] + glycine [cytosol] -> D-serine [cytosol] + glycine [extracellular] | several | - | SLC7A10 and SLC3A2 | -
MAR08733 | D-serine [cytosol] + glutamine [extracellular] -> D-serine [extracellular] + glutamine [cytosol] | several | - | SLC7A10 and SLC3A2 | -
MAR08733_REV: (reversible) | D-serine [extracellular] + glutamine [cytosol] -> D-serine [cytosol] + glutamine [extracellular] | several | - | SLC7A10 and SLC3A2 | -
MAR08734 | D-serine [cytosol] + glycine [extracellular] -> D-serine [extracellular] + glycine [cytosol] | several | - | SLC7A10 and SLC3A2 | -
MAR09191 | D-serine [extracellular] -> D-serine [cytosol] | several | - | SLC7A10 and SLC3A2 | -
MAR13004: GLYitr | glycine [endoplasmic reticulum] <-> glycine [cytosol] | several | - | - | -
MAR05620_EXP_2 | glutamine [extracellular] + methionine [cytosol] + Na+ [extracellular] -> glutamine [cytosol] + methionine [extracellular] + Na+ [cytosol] | several | - | SLC7A5 | -
MAR05724 | glutamine [cytosol] + leucine [extracellular] + Na+ [extracellular] -> glutamine [extracellular] + leucine [cytosol] + Na+ [cytosol] | several | - | SLC7A6 | -
MAR05621_EXP_1 | glutamine [extracellular] + Na+ [extracellular] + tryptophan [cytosol] -> glutamine [cytosol] + Na+ [cytosol] + tryptophan [extracellular] | several | - | SLC7A6 | -
MAR05739 | glutamine [cytosol] + Na+ [extracellular] + proline [extracellular] -> glutamine [extracellular] + Na+ [cytosol] + proline [cytosol] | several | - | SLC7A6 | -